Staphylococcus_aureus_RF122_SEED_model (yw595/SEED): Proline, 4-hydroxyproline uptake and utilization
Organism: Staphylococcus aureus RF122
3 reactions and 2 genes.

1. L-Glutamate 5-semialdehyde:NAD+ oxidoreductase (rxn00183), EC 1.5.1.12
   H2O + NAD + L-Glutamate5-semialdehyde ⇌ NADH + L-Glutamate + 2 H+  (cytosol)
   Genes: peg.2358

2. Proline dehydrogenase (rxn09188), EC 1.5.99.8
   FAD + L-Proline ⇌ FADH2 + 1-Pyrroline-5-carboxylate  (cytosol)
   Genes: peg.695

3. trans-4-Hydroxy-L-proline:NAD+ oxidoreductase (rxn02359), EC 1.5.1.12
   FAD + trans-4-Hydroxy-L-proline ⇌ FADH2 + 3-Hydroxy-L-1-pyrroline-5-carboxylate  (cytosol)
   Genes: peg.695

Genes: peg.2358, peg.695